Glycosphingolipid metabolism in Homo sapiens
Subsystem of ecModel_batch (SysBioChalmers/EnzymeConstrained_humanModels), a genome-scale metabolic model of Homo sapiens. It holds 131 reactions and 68 genes.

reaction | equation | compartment | EC | gene rule | PMID
arm_HMR_0808: (arm) | globoside + H2O -> pmet_HMR_0808 | lysosome | - | HEXB or HEXD or HEXA | -
HMR_0808No1: (No1) | 2.0032e-07 prot_P07686 [extracellular] + pmet_HMR_0808 [lysosome] -> globotriaosylceramide [lysosome] + N-acetylgalactosamine [lysosome] | several | - | HEXB | -
HMR_0808No2: (No2) | 2.0032e-07 prot_Q8WVB3 [extracellular] + pmet_HMR_0808 [lysosome] -> globotriaosylceramide [lysosome] + N-acetylgalactosamine [lysosome] | several | - | HEXD | -
HMR_0808No3: (No3) | 2.0032e-07 prot_P06865 [extracellular] + pmet_HMR_0808 [lysosome] -> globotriaosylceramide [lysosome] + N-acetylgalactosamine [lysosome] | several | - | HEXA | -
arm_HMR_0832: (arm) | GM1 + H2O -> pmet_HMR_0832 | lysosome | - | LCT or GLB1L or GLB1 or TMPPE | -
HMR_0832No1: (No1) | 1.6276e-06 prot_P09848 [extracellular] + pmet_HMR_0832 [lysosome] -> galactose [lysosome] + GM2 [lysosome] | several | - | LCT | -
HMR_0835: HMR 0835 | GM2 + GM2A -> GM2A-GM2 | lysosome | - | GM2A | -
arm_HMR_0836: (arm) | GM2A-GM2 + H2O -> pmet_HMR_0836 | lysosome | - | HEXB or HEXD or HEXA | -
HMR_0836No1: (No1) | 2.0032e-07 prot_P07686 [extracellular] + pmet_HMR_0836 [lysosome] -> GM2A [lysosome] + GM3 [lysosome] + N-acetylgalactosamine [lysosome] | several | - | HEXB | -
arm_HMR_0826: (arm) | GM3 + H2O -> pmet_HMR_0826 | lysosome | - | NEU3 or NEU4 or NEU1 | -
HMR_0826No1: (No1) | 1.2077e-05 prot_Q9UQ49 [extracellular] + pmet_HMR_0826 [lysosome] -> LacCer pool [lysosome] + N-acetylneuraminate [lysosome] | several | - | NEU3 | -
HMR_0826No2: (No2) | 1.2077e-05 prot_Q8WWR8 [extracellular] + pmet_HMR_0826 [lysosome] -> LacCer pool [lysosome] + N-acetylneuraminate [lysosome] | several | - | NEU4 | -
HMR_0826No3: (No3) | 1.2077e-05 prot_Q99519 [extracellular] + pmet_HMR_0826 [lysosome] -> LacCer pool [lysosome] + N-acetylneuraminate [lysosome] | several | - | NEU1 | -
HMR_0836No2: (No2) | 2.0032e-07 prot_Q8WVB3 [extracellular] + pmet_HMR_0836 [lysosome] -> GM2A [lysosome] + GM3 [lysosome] + N-acetylgalactosamine [lysosome] | several | - | HEXD | -
HMR_0836No3: (No3) | 2.0032e-07 prot_P06865 [extracellular] + pmet_HMR_0836 [lysosome] -> GM2A [lysosome] + GM3 [lysosome] + N-acetylgalactosamine [lysosome] | several | - | HEXA | -
HMR_0832No2: (No2) | 6.2704e-07 prot_Q6UWU2 [extracellular] + pmet_HMR_0832 [lysosome] -> galactose [lysosome] + GM2 [lysosome] | several | - | GLB1L | -
HMR_0832No3: (No3) | 1.9069e-06 prot_P16278 [extracellular] + pmet_HMR_0832 [lysosome] -> galactose [lysosome] + GM2 [lysosome] | several | - | GLB1 | -
HMR_0832No4: (No4) | 2.2011e-08 prot_Q6ZT21 [extracellular] + pmet_HMR_0832 [lysosome] -> galactose [lysosome] + GM2 [lysosome] | several | - | TMPPE | -
HMR_0919No1: (No1) | ceramide pool [cytosol] + UDP-galactose [cytosol] + 0.015246 prot_Q16880 [extracellular] -> D-galactosyl-N-acylsphingosine [cytosol] + H+ [cytosol] + UDP [cytosol] | several | - | UGT8 | -
arm_HMR_0924: (arm) | D-galactosyl-N-acylsphingosine + UDP-galactose -> pmet_HMR_0924 | cytosol | - | GLT8D1 or B4GALT7 or PIGV or PIGB or POMGNT1 or B4GALT1 or UGGT2 or GALNTL5 or GALNT7 or B4GALT2 or A4GNT or B4GALT6 or PIGZ or GLT8D2 or B4GALT4 or GCNT7 or STT3A or UGGT1 or B4GALNT3 or PIGM or OGT or GBGT1 or B3GNT7 or B4GALT5 or B4GALT3 or B3GALT2 or B3GALNT2 or POGLUT1 or STT3B or B4GALNT2 or MGAT5B or B3GNT2 or B3GALT1 or FUT9 or POFUT3 or QTGAL or B3GNT4 or B3GNT5 or B3GNT8 or B3GNT3 or FUT7 or B4GALNT4 or B3GALT5 or B3GLCT or ENSG00000189366 or FUT4 or POFUT4 or B3GNT6 or GLT6D1 or MGAT4D or B3GNT9 or ALG1L2 | -
HMR_0924No1: (No1) | 5.4616e-08 prot_Q68CQ7 [extracellular] + pmet_HMR_0924 [cytosol] -> digalactosylceramide [cytosol] + H+ [cytosol] + UDP [cytosol] | several | - | GLT8D1 | -
HMR_0924No2: (No2) | 5.4616e-08 prot_Q9UBV7 [extracellular] + pmet_HMR_0924 [cytosol] -> digalactosylceramide [cytosol] + H+ [cytosol] + UDP [cytosol] | several | - | B4GALT7 | -
HMR_0924No3: (No3) | 5.4616e-08 prot_Q9NUD9 [extracellular] + pmet_HMR_0924 [cytosol] -> digalactosylceramide [cytosol] + H+ [cytosol] + UDP [cytosol] | several | - | PIGV | -
HMR_0924No4: (No4) | 5.4616e-08 prot_Q92521 [extracellular] + pmet_HMR_0924 [cytosol] -> digalactosylceramide [cytosol] + H+ [cytosol] + UDP [cytosol] | several | - | PIGB | -
HMR_0924No5: (No5) | 5.4616e-08 prot_Q8WZA1 [extracellular] + pmet_HMR_0924 [cytosol] -> digalactosylceramide [cytosol] + H+ [cytosol] + UDP [cytosol] | several | - | POMGNT1 | -
HMR_0924No6: (No6) | 5.4616e-08 prot_P15291 [extracellular] + pmet_HMR_0924 [cytosol] -> digalactosylceramide [cytosol] + H+ [cytosol] + UDP [cytosol] | several | - | B4GALT1 | -
HMR_0924No7: (No7) | 5.4616e-08 prot_Q9NYU1 [extracellular] + pmet_HMR_0924 [cytosol] -> digalactosylceramide [cytosol] + H+ [cytosol] + UDP [cytosol] | several | - | UGGT2 | -
HMR_0924No8: (No8) | 5.4616e-08 prot_Q7Z4T8 [extracellular] + pmet_HMR_0924 [cytosol] -> digalactosylceramide [cytosol] + H+ [cytosol] + UDP [cytosol] | several | - | GALNTL5 | -
HMR_0924No9: (No9) | 5.4616e-08 prot_Q86SF2 [extracellular] + pmet_HMR_0924 [cytosol] -> digalactosylceramide [cytosol] + H+ [cytosol] + UDP [cytosol] | several | - | GALNT7 | -
HMR_0924No10: (No10) | 5.4616e-08 prot_O60909 [extracellular] + pmet_HMR_0924 [cytosol] -> digalactosylceramide [cytosol] + H+ [cytosol] + UDP [cytosol] | several | - | B4GALT2 | -
HMR_0924No11: (No11) | 5.4616e-08 prot_Q9UNA3 [extracellular] + pmet_HMR_0924 [cytosol] -> digalactosylceramide [cytosol] + H+ [cytosol] + UDP [cytosol] | several | - | A4GNT | -
HMR_0924No12: (No12) | 5.4616e-08 prot_Q9UBX8 [extracellular] + pmet_HMR_0924 [cytosol] -> digalactosylceramide [cytosol] + H+ [cytosol] + UDP [cytosol] | several | - | B4GALT6 | -
HMR_0924No13: (No13) | 5.4616e-08 prot_Q86VD9 [extracellular] + pmet_HMR_0924 [cytosol] -> digalactosylceramide [cytosol] + H+ [cytosol] + UDP [cytosol] | several | - | PIGZ | -
HMR_0924No14: (No14) | 5.4616e-08 prot_Q9H1C3 [extracellular] + pmet_HMR_0924 [cytosol] -> digalactosylceramide [cytosol] + H+ [cytosol] + UDP [cytosol] | several | - | GLT8D2 | -
HMR_0924No15: (No15) | 7.716e-05 prot_O60513 [extracellular] + pmet_HMR_0924 [cytosol] -> digalactosylceramide [cytosol] + H+ [cytosol] + UDP [cytosol] | several | - | B4GALT4 | -
HMR_0924No16: (No16) | 5.4616e-08 prot_Q6ZNI0 [extracellular] + pmet_HMR_0924 [cytosol] -> digalactosylceramide [cytosol] + H+ [cytosol] + UDP [cytosol] | several | - | GCNT7 | -
HMR_0924No17: (No17) | 0.024172 prot_P46977 [extracellular] + pmet_HMR_0924 [cytosol] -> digalactosylceramide [cytosol] + H+ [cytosol] + UDP [cytosol] | several | - | STT3A | -
HMR_0924No18: (No18) | 5.4616e-08 prot_Q9NYU2 [extracellular] + pmet_HMR_0924 [cytosol] -> digalactosylceramide [cytosol] + H+ [cytosol] + UDP [cytosol] | several | - | UGGT1 | -
HMR_0924No19: (No19) | 5.4616e-08 prot_Q6L9W6 [extracellular] + pmet_HMR_0924 [cytosol] -> digalactosylceramide [cytosol] + H+ [cytosol] + UDP [cytosol] | several | - | B4GALNT3 | -
HMR_0924No20: (No20) | 5.4616e-08 prot_Q9H3S5 [extracellular] + pmet_HMR_0924 [cytosol] -> digalactosylceramide [cytosol] + H+ [cytosol] + UDP [cytosol] | several | - | PIGM | -
HMR_0924No21: (No21) | 0.00011201 prot_O15294 [extracellular] + pmet_HMR_0924 [cytosol] -> digalactosylceramide [cytosol] + H+ [cytosol] + UDP [cytosol] | several | - | OGT | -
HMR_0924No22: (No22) | 5.4616e-08 prot_Q8N5D6 [extracellular] + pmet_HMR_0924 [cytosol] -> digalactosylceramide [cytosol] + H+ [cytosol] + UDP [cytosol] | several | - | GBGT1 | -
HMR_0924No23: (No23) | 5.4616e-08 prot_Q8NFL0 [extracellular] + pmet_HMR_0924 [cytosol] -> digalactosylceramide [cytosol] + H+ [cytosol] + UDP [cytosol] | several | - | B3GNT7 | -
HMR_0924No24: (No24) | 5.4616e-08 prot_O43286 [extracellular] + pmet_HMR_0924 [cytosol] -> digalactosylceramide [cytosol] + H+ [cytosol] + UDP [cytosol] | several | - | B4GALT5 | -
HMR_0924No25: (No25) | 5.4616e-08 prot_O60512 [extracellular] + pmet_HMR_0924 [cytosol] -> digalactosylceramide [cytosol] + H+ [cytosol] + UDP [cytosol] | several | - | B4GALT3 | -
HMR_0924No26: (No26) | 5.4616e-08 prot_O43825 [extracellular] + pmet_HMR_0924 [cytosol] -> digalactosylceramide [cytosol] + H+ [cytosol] + UDP [cytosol] | several | - | B3GALT2 | -
HMR_0924No27: (No27) | 5.4616e-08 prot_Q8NCR0 [extracellular] + pmet_HMR_0924 [cytosol] -> digalactosylceramide [cytosol] + H+ [cytosol] + UDP [cytosol] | several | - | B3GALNT2 | -
HMR_0924No28: (No28) | 0.0076523 prot_Q8NBL1 [extracellular] + pmet_HMR_0924 [cytosol] -> digalactosylceramide [cytosol] + H+ [cytosol] + UDP [cytosol] | several | - | POGLUT1 | -
HMR_0924No29: (No29) | 0.024172 prot_Q8TCJ2 [extracellular] + pmet_HMR_0924 [cytosol] -> digalactosylceramide [cytosol] + H+ [cytosol] + UDP [cytosol] | several | - | STT3B | -
HMR_0924No30: (No30) | 5.4616e-08 prot_Q8NHY0 [extracellular] + pmet_HMR_0924 [cytosol] -> digalactosylceramide [cytosol] + H+ [cytosol] + UDP [cytosol] | several | - | B4GALNT2 | -
HMR_0924No31: (No31) | 1.3774e-06 prot_Q3V5L5 [extracellular] + pmet_HMR_0924 [cytosol] -> digalactosylceramide [cytosol] + H+ [cytosol] + UDP [cytosol] | several | - | MGAT5B | -
HMR_0924No32: (No32) | 0.0015694 prot_Q9NY97 [extracellular] + pmet_HMR_0924 [cytosol] -> digalactosylceramide [cytosol] + H+ [cytosol] + UDP [cytosol] | several | - | B3GNT2 | -
HMR_0924No33: (No33) | 5.4616e-08 prot_Q9Y5Z6 [extracellular] + pmet_HMR_0924 [cytosol] -> digalactosylceramide [cytosol] + H+ [cytosol] + UDP [cytosol] | several | - | B3GALT1 | -
HMR_0924No34: (No34) | 5.4616e-08 prot_Q9Y231 [extracellular] + pmet_HMR_0924 [cytosol] -> digalactosylceramide [cytosol] + H+ [cytosol] + UDP [cytosol] | several | - | FUT9 | -
HMR_0924No35: (No35) | 5.4616e-08 prot_Q6P4F1 [extracellular] + pmet_HMR_0924 [cytosol] -> digalactosylceramide [cytosol] + H+ [cytosol] + UDP [cytosol] | several | - | POFUT3 | -
HMR_0924No36: (No36) | 5.4616e-08 prot_Q67FW5 [extracellular] + pmet_HMR_0924 [cytosol] -> digalactosylceramide [cytosol] + H+ [cytosol] + UDP [cytosol] | several | - | QTGAL | -
HMR_0924No37: (No37) | 0.0015694 prot_Q9C0J1 [extracellular] + pmet_HMR_0924 [cytosol] -> digalactosylceramide [cytosol] + H+ [cytosol] + UDP [cytosol] | several | - | B3GNT4 | -
HMR_0924No38: (No38) | 5.4616e-08 prot_Q9BYG0 [extracellular] + pmet_HMR_0924 [cytosol] -> digalactosylceramide [cytosol] + H+ [cytosol] + UDP [cytosol] | several | - | B3GNT5 | -
HMR_0924No39: (No39) | 5.4616e-08 prot_Q7Z7M8 [extracellular] + pmet_HMR_0924 [cytosol] -> digalactosylceramide [cytosol] + H+ [cytosol] + UDP [cytosol] | several | - | B3GNT8 | -
HMR_0924No40: (No40) | 0.0015694 prot_Q9Y2A9 [extracellular] + pmet_HMR_0924 [cytosol] -> digalactosylceramide [cytosol] + H+ [cytosol] + UDP [cytosol] | several | - | B3GNT3 | -
HMR_0924No41: (No41) | 5.4616e-08 prot_Q11130 [extracellular] + pmet_HMR_0924 [cytosol] -> digalactosylceramide [cytosol] + H+ [cytosol] + UDP [cytosol] | several | - | FUT7 | -
HMR_0924No42: (No42) | 5.4616e-08 prot_Q76KP1 [extracellular] + pmet_HMR_0924 [cytosol] -> digalactosylceramide [cytosol] + H+ [cytosol] + UDP [cytosol] | several | - | B4GALNT4 | -
HMR_0924No43: (No43) | 5.4616e-08 prot_Q9Y2C3 [extracellular] + pmet_HMR_0924 [cytosol] -> digalactosylceramide [cytosol] + H+ [cytosol] + UDP [cytosol] | several | - | B3GALT5 | -
HMR_0924No44: (No44) | 5.4616e-08 prot_Q6Y288 [extracellular] + pmet_HMR_0924 [cytosol] -> digalactosylceramide [cytosol] + H+ [cytosol] + UDP [cytosol] | several | - | B3GLCT | -
HMR_0924No45: (No45) | 5.4616e-08 prot_Q6GMV1 [extracellular] + pmet_HMR_0924 [cytosol] -> digalactosylceramide [cytosol] + H+ [cytosol] + UDP [cytosol] | several | - | ENSG00000189366 | -
HMR_0924No46: (No46) | 5.4616e-08 prot_P22083 [extracellular] + pmet_HMR_0924 [cytosol] -> digalactosylceramide [cytosol] + H+ [cytosol] + UDP [cytosol] | several | - | FUT4 | -
HMR_0924No47: (No47) | 5.4616e-08 prot_Q495W5 [extracellular] + pmet_HMR_0924 [cytosol] -> digalactosylceramide [cytosol] + H+ [cytosol] + UDP [cytosol] | several | - | POFUT4 | -
HMR_0924No48: (No48) | 3.9739 prot_Q6ZMB0 [extracellular] + pmet_HMR_0924 [cytosol] -> digalactosylceramide [cytosol] + H+ [cytosol] + UDP [cytosol] | several | - | B3GNT6 | -
HMR_0924No49: (No49) | 5.4616e-08 prot_Q7Z4J2 [extracellular] + pmet_HMR_0924 [cytosol] -> digalactosylceramide [cytosol] + H+ [cytosol] + UDP [cytosol] | several | - | GLT6D1 | -
HMR_0924No50: (No50) | 5.4616e-08 prot_A6NG13 [extracellular] + pmet_HMR_0924 [cytosol] -> digalactosylceramide [cytosol] + H+ [cytosol] + UDP [cytosol] | several | - | MGAT4D | -
HMR_0920No1: (No1) | ceramide pool [Golgi apparatus] + UDP-galactose [Golgi apparatus] + 0.015246 prot_Q16880 [extracellular] -> D-galactosyl-N-acylsphingosine [Golgi apparatus] + H+ [Golgi apparatus] + UDP [Golgi apparatus] | several | - | UGT8 | -
arm_HMR_0926: (arm) | glucosylceramide pool + UDP-galactose -> pmet_HMR_0926 | cytosol | - | GLT8D1 or B4GALT7 or PIGV or PIGB or POMGNT1 or B4GALT1 or UGGT2 or GALNTL5 or GALNT7 or B4GALT2 or A4GNT or B4GALT6 or PIGZ or GLT8D2 or B4GALT4 or GCNT7 or STT3A or UGGT1 or B4GALNT3 or PIGM or OGT or GBGT1 or B3GNT7 or B4GALT5 or B4GALT3 or B3GALT2 or B3GALNT2 or POGLUT1 or STT3B or B4GALNT2 or MGAT5B or B3GNT2 or B3GALT1 or FUT9 or POFUT3 or QTGAL or B3GNT4 or B3GNT5 or B3GNT8 or B3GNT3 or FUT7 or B4GALNT4 or B3GALT5 or B3GLCT or ENSG00000189366 or FUT4 or POFUT4 or B3GNT6 or GLT6D1 or MGAT4D or B3GNT9 or ALG1L2 | -
HMR_0926No1: (No1) | 5.4616e-08 prot_Q68CQ7 [extracellular] + pmet_HMR_0926 [cytosol] -> H+ [cytosol] + LacCer pool [cytosol] + UDP [cytosol] | several | - | GLT8D1 | -
HMR_0926No2: (No2) | 5.4616e-08 prot_Q9UBV7 [extracellular] + pmet_HMR_0926 [cytosol] -> H+ [cytosol] + LacCer pool [cytosol] + UDP [cytosol] | several | - | B4GALT7 | -
HMR_0926No3: (No3) | 5.4616e-08 prot_Q9NUD9 [extracellular] + pmet_HMR_0926 [cytosol] -> H+ [cytosol] + LacCer pool [cytosol] + UDP [cytosol] | several | - | PIGV | -
HMR_0926No4: (No4) | 5.4616e-08 prot_Q92521 [extracellular] + pmet_HMR_0926 [cytosol] -> H+ [cytosol] + LacCer pool [cytosol] + UDP [cytosol] | several | - | PIGB | -
HMR_0926No5: (No5) | 5.4616e-08 prot_Q8WZA1 [extracellular] + pmet_HMR_0926 [cytosol] -> H+ [cytosol] + LacCer pool [cytosol] + UDP [cytosol] | several | - | POMGNT1 | -
HMR_0926No6: (No6) | 5.4616e-08 prot_P15291 [extracellular] + pmet_HMR_0926 [cytosol] -> H+ [cytosol] + LacCer pool [cytosol] + UDP [cytosol] | several | - | B4GALT1 | -
HMR_0926No7: (No7) | 5.4616e-08 prot_Q9NYU1 [extracellular] + pmet_HMR_0926 [cytosol] -> H+ [cytosol] + LacCer pool [cytosol] + UDP [cytosol] | several | - | UGGT2 | -
HMR_0926No8: (No8) | 5.4616e-08 prot_Q7Z4T8 [extracellular] + pmet_HMR_0926 [cytosol] -> H+ [cytosol] + LacCer pool [cytosol] + UDP [cytosol] | several | - | GALNTL5 | -
HMR_0926No9: (No9) | 5.4616e-08 prot_Q86SF2 [extracellular] + pmet_HMR_0926 [cytosol] -> H+ [cytosol] + LacCer pool [cytosol] + UDP [cytosol] | several | - | GALNT7 | -
HMR_0926No10: (No10) | 5.4616e-08 prot_O60909 [extracellular] + pmet_HMR_0926 [cytosol] -> H+ [cytosol] + LacCer pool [cytosol] + UDP [cytosol] | several | - | B4GALT2 | -
HMR_0926No11: (No11) | 5.4616e-08 prot_Q9UNA3 [extracellular] + pmet_HMR_0926 [cytosol] -> H+ [cytosol] + LacCer pool [cytosol] + UDP [cytosol] | several | - | A4GNT | -
HMR_0926No12: (No12) | 5.4616e-08 prot_Q9UBX8 [extracellular] + pmet_HMR_0926 [cytosol] -> H+ [cytosol] + LacCer pool [cytosol] + UDP [cytosol] | several | - | B4GALT6 | -
HMR_0926No13: (No13) | 5.4616e-08 prot_Q86VD9 [extracellular] + pmet_HMR_0926 [cytosol] -> H+ [cytosol] + LacCer pool [cytosol] + UDP [cytosol] | several | - | PIGZ | -
HMR_0926No14: (No14) | 5.4616e-08 prot_Q9H1C3 [extracellular] + pmet_HMR_0926 [cytosol] -> H+ [cytosol] + LacCer pool [cytosol] + UDP [cytosol] | several | - | GLT8D2 | -
HMR_0926No15: (No15) | 7.716e-05 prot_O60513 [extracellular] + pmet_HMR_0926 [cytosol] -> H+ [cytosol] + LacCer pool [cytosol] + UDP [cytosol] | several | - | B4GALT4 | -
HMR_0926No16: (No16) | 5.4616e-08 prot_Q6ZNI0 [extracellular] + pmet_HMR_0926 [cytosol] -> H+ [cytosol] + LacCer pool [cytosol] + UDP [cytosol] | several | - | GCNT7 | -
HMR_0926No17: (No17) | 0.024172 prot_P46977 [extracellular] + pmet_HMR_0926 [cytosol] -> H+ [cytosol] + LacCer pool [cytosol] + UDP [cytosol] | several | - | STT3A | -
HMR_0926No18: (No18) | 5.4616e-08 prot_Q9NYU2 [extracellular] + pmet_HMR_0926 [cytosol] -> H+ [cytosol] + LacCer pool [cytosol] + UDP [cytosol] | several | - | UGGT1 | -
HMR_0926No19: (No19) | 5.4616e-08 prot_Q6L9W6 [extracellular] + pmet_HMR_0926 [cytosol] -> H+ [cytosol] + LacCer pool [cytosol] + UDP [cytosol] | several | - | B4GALNT3 | -
HMR_0926No20: (No20) | 5.4616e-08 prot_Q9H3S5 [extracellular] + pmet_HMR_0926 [cytosol] -> H+ [cytosol] + LacCer pool [cytosol] + UDP [cytosol] | several | - | PIGM | -
HMR_0926No21: (No21) | 0.00011201 prot_O15294 [extracellular] + pmet_HMR_0926 [cytosol] -> H+ [cytosol] + LacCer pool [cytosol] + UDP [cytosol] | several | - | OGT | -
HMR_0926No22: (No22) | 5.4616e-08 prot_Q8N5D6 [extracellular] + pmet_HMR_0926 [cytosol] -> H+ [cytosol] + LacCer pool [cytosol] + UDP [cytosol] | several | - | GBGT1 | -
HMR_0926No23: (No23) | 5.4616e-08 prot_Q8NFL0 [extracellular] + pmet_HMR_0926 [cytosol] -> H+ [cytosol] + LacCer pool [cytosol] + UDP [cytosol] | several | - | B3GNT7 | -
HMR_0926No24: (No24) | 5.4616e-08 prot_O43286 [extracellular] + pmet_HMR_0926 [cytosol] -> H+ [cytosol] + LacCer pool [cytosol] + UDP [cytosol] | several | - | B4GALT5 | -
HMR_0926No25: (No25) | 5.4616e-08 prot_O60512 [extracellular] + pmet_HMR_0926 [cytosol] -> H+ [cytosol] + LacCer pool [cytosol] + UDP [cytosol] | several | - | B4GALT3 | -
HMR_0926No26: (No26) | 5.4616e-08 prot_O43825 [extracellular] + pmet_HMR_0926 [cytosol] -> H+ [cytosol] + LacCer pool [cytosol] + UDP [cytosol] | several | - | B3GALT2 | -
HMR_0926No27: (No27) | 5.4616e-08 prot_Q8NCR0 [extracellular] + pmet_HMR_0926 [cytosol] -> H+ [cytosol] + LacCer pool [cytosol] + UDP [cytosol] | several | - | B3GALNT2 | -
HMR_0926No28: (No28) | 0.0076523 prot_Q8NBL1 [extracellular] + pmet_HMR_0926 [cytosol] -> H+ [cytosol] + LacCer pool [cytosol] + UDP [cytosol] | several | - | POGLUT1 | -
HMR_0926No29: (No29) | 0.024172 prot_Q8TCJ2 [extracellular] + pmet_HMR_0926 [cytosol] -> H+ [cytosol] + LacCer pool [cytosol] + UDP [cytosol] | several | - | STT3B | -
HMR_0926No30: (No30) | 5.4616e-08 prot_Q8NHY0 [extracellular] + pmet_HMR_0926 [cytosol] -> H+ [cytosol] + LacCer pool [cytosol] + UDP [cytosol] | several | - | B4GALNT2 | -
HMR_0926No31: (No31) | 1.3774e-06 prot_Q3V5L5 [extracellular] + pmet_HMR_0926 [cytosol] -> H+ [cytosol] + LacCer pool [cytosol] + UDP [cytosol] | several | - | MGAT5B | -
HMR_0926No32: (No32) | 0.0015694 prot_Q9NY97 [extracellular] + pmet_HMR_0926 [cytosol] -> H+ [cytosol] + LacCer pool [cytosol] + UDP [cytosol] | several | - | B3GNT2 | -
HMR_0926No33: (No33) | 5.4616e-08 prot_Q9Y5Z6 [extracellular] + pmet_HMR_0926 [cytosol] -> H+ [cytosol] + LacCer pool [cytosol] + UDP [cytosol] | several | - | B3GALT1 | -
HMR_0926No34: (No34) | 5.4616e-08 prot_Q9Y231 [extracellular] + pmet_HMR_0926 [cytosol] -> H+ [cytosol] + LacCer pool [cytosol] + UDP [cytosol] | several | - | FUT9 | -
HMR_0926No35: (No35) | 5.4616e-08 prot_Q6P4F1 [extracellular] + pmet_HMR_0926 [cytosol] -> H+ [cytosol] + LacCer pool [cytosol] + UDP [cytosol] | several | - | POFUT3 | -
HMR_0926No36: (No36) | 5.4616e-08 prot_Q67FW5 [extracellular] + pmet_HMR_0926 [cytosol] -> H+ [cytosol] + LacCer pool [cytosol] + UDP [cytosol] | several | - | QTGAL | -
HMR_0926No37: (No37) | 0.0015694 prot_Q9C0J1 [extracellular] + pmet_HMR_0926 [cytosol] -> H+ [cytosol] + LacCer pool [cytosol] + UDP [cytosol] | several | - | B3GNT4 | -
HMR_0926No38: (No38) | 5.4616e-08 prot_Q9BYG0 [extracellular] + pmet_HMR_0926 [cytosol] -> H+ [cytosol] + LacCer pool [cytosol] + UDP [cytosol] | several | - | B3GNT5 | -
HMR_0926No39: (No39) | 5.4616e-08 prot_Q7Z7M8 [extracellular] + pmet_HMR_0926 [cytosol] -> H+ [cytosol] + LacCer pool [cytosol] + UDP [cytosol] | several | - | B3GNT8 | -
HMR_0926No40: (No40) | 0.0015694 prot_Q9Y2A9 [extracellular] + pmet_HMR_0926 [cytosol] -> H+ [cytosol] + LacCer pool [cytosol] + UDP [cytosol] | several | - | B3GNT3 | -
HMR_0926No41: (No41) | 5.4616e-08 prot_Q11130 [extracellular] + pmet_HMR_0926 [cytosol] -> H+ [cytosol] + LacCer pool [cytosol] + UDP [cytosol] | several | - | FUT7 | -
HMR_0926No42: (No42) | 5.4616e-08 prot_Q76KP1 [extracellular] + pmet_HMR_0926 [cytosol] -> H+ [cytosol] + LacCer pool [cytosol] + UDP [cytosol] | several | - | B4GALNT4 | -
HMR_0926No43: (No43) | 5.4616e-08 prot_Q9Y2C3 [extracellular] + pmet_HMR_0926 [cytosol] -> H+ [cytosol] + LacCer pool [cytosol] + UDP [cytosol] | several | - | B3GALT5 | -
HMR_0926No44: (No44) | 5.4616e-08 prot_Q6Y288 [extracellular] + pmet_HMR_0926 [cytosol] -> H+ [cytosol] + LacCer pool [cytosol] + UDP [cytosol] | several | - | B3GLCT | -
HMR_0926No45: (No45) | 5.4616e-08 prot_Q6GMV1 [extracellular] + pmet_HMR_0926 [cytosol] -> H+ [cytosol] + LacCer pool [cytosol] + UDP [cytosol] | several | - | ENSG00000189366 | -
HMR_0926No46: (No46) | 5.4616e-08 prot_P22083 [extracellular] + pmet_HMR_0926 [cytosol] -> H+ [cytosol] + LacCer pool [cytosol] + UDP [cytosol] | several | - | FUT4 | -
HMR_0926No47: (No47) | 5.4616e-08 prot_Q495W5 [extracellular] + pmet_HMR_0926 [cytosol] -> H+ [cytosol] + LacCer pool [cytosol] + UDP [cytosol] | several | - | POFUT4 | -
HMR_0926No48: (No48) | 3.9739 prot_Q6ZMB0 [extracellular] + pmet_HMR_0926 [cytosol] -> H+ [cytosol] + LacCer pool [cytosol] + UDP [cytosol] | several | - | B3GNT6 | -
HMR_0926No49: (No49) | 5.4616e-08 prot_Q7Z4J2 [extracellular] + pmet_HMR_0926 [cytosol] -> H+ [cytosol] + LacCer pool [cytosol] + UDP [cytosol] | several | - | GLT6D1 | -
HMR_0926No50: (No50) | 5.4616e-08 prot_A6NG13 [extracellular] + pmet_HMR_0926 [cytosol] -> H+ [cytosol] + LacCer pool [cytosol] + UDP [cytosol] | several | - | MGAT4D | -
arm_HMR_0790: (arm) | H2O + sulfatide -> pmet_HMR_0790 | lysosome | - | ARSD or ARSA or ARSL | -
HMR_0790No1: (No1) | 1.6534e-05 prot_P51689 [extracellular] + pmet_HMR_0790 [lysosome] -> D-galactosyl-N-acylsphingosine [lysosome] + H+ [lysosome] + sulfate [lysosome] | several | - | ARSD | -
HMR_0792No1: (No1) | D-galactosyl-N-acylsphingosine [lysosome] + PAPS [lysosome] + 0.0002572 prot_Q99999 [extracellular] -> PAP [lysosome] + sulfatide [lysosome] | several | - | GAL3ST1 | -
HMR_0790No2: (No2) | 1.6534e-05 prot_P15289 [extracellular] + pmet_HMR_0790 [lysosome] -> D-galactosyl-N-acylsphingosine [lysosome] + H+ [lysosome] + sulfate [lysosome] | several | - | ARSA | -
HMR_0790No3: (No3) | 1.6534e-05 prot_P51690 [extracellular] + pmet_HMR_0790 [lysosome] -> D-galactosyl-N-acylsphingosine [lysosome] + H+ [lysosome] + sulfate [lysosome] | several | - | ARSL | -
HMR_0924No51: (No51) | 5.4616e-08 prot_Q6UX72 [extracellular] + pmet_HMR_0924 [cytosol] -> digalactosylceramide [cytosol] + H+ [cytosol] + UDP [cytosol] | several | - | B3GNT9 | -
HMR_0924No52: (No52) | 5.4616e-08 prot_C9J202 [extracellular] + pmet_HMR_0924 [cytosol] -> digalactosylceramide [cytosol] + H+ [cytosol] + UDP [cytosol] | several | - | ALG1L2 | -
HMR_0926No51: (No51) | 5.4616e-08 prot_Q6UX72 [extracellular] + pmet_HMR_0926 [cytosol] -> H+ [cytosol] + LacCer pool [cytosol] + UDP [cytosol] | several | - | B3GNT9 | -
HMR_0926No52: (No52) | 5.4616e-08 prot_C9J202 [extracellular] + pmet_HMR_0926 [cytosol] -> H+ [cytosol] + LacCer pool [cytosol] + UDP [cytosol] | several | - | ALG1L2 | -

Genes: GM2A, ARSD, ARSA, ARSL, GAL3ST1, HEXB, HEXD, HEXA, NEU3, NEU4, NEU1, LCT, GLB1L, GLB1, TMPPE, UGT8, GLT8D1, B4GALT7, PIGV, PIGB, POMGNT1, B4GALT1, UGGT2, GALNTL5, GALNT7, B4GALT2, A4GNT, B4GALT6, PIGZ, GLT8D2, B4GALT4, GCNT7, STT3A, UGGT1, B4GALNT3, PIGM, OGT, GBGT1, B3GNT7, B4GALT5, B4GALT3, B3GALT2, B3GALNT2, POGLUT1, STT3B, B4GALNT2, MGAT5B, B3GNT2, B3GALT1, FUT9, POFUT3, QTGAL, B3GNT4, B3GNT5, B3GNT8, B3GNT3, FUT7, B4GALNT4, B3GALT5, B3GLCT, ENSG00000189366, FUT4, POFUT4, B3GNT6, GLT6D1, MGAT4D, B3GNT9, ALG1L2